Alternate Carbon and Nitrogen source, Amines and Polyamines Metabolism in an organism or community that the file does not name
Subsystem of SRR9220178.asm1 (Gibbons-Lab/2021_microbiome_course_data), a genome-scale metabolic model of an organism or community that the file does not name. It holds 4 reactions and 1 gene.
The model file names no subsystems; reactions are grouped by the subsystem or pathway that their identifiers have in BiGG, VMH, KEGG or MetaCyc, so a group may be only a fragment of its pathway.

1. Betaine-aldehyde dehydrogenase (BETALDHy), EC 1.2.1.8
   Betaine aldehyde + H2O + NADP+ => Glycine betaine + 2 H+ + NADPH  (cytosol)
   Genes: k141_35_97
   Rhea 30067, 30068; KEGG R02566; MetaNetX MNXR96238

2. Glycine betaine demethylase (GBDM)
   Glycine betaine + H2O + O2 => N,N-Dimethylglycine + Formaldehyde + Hydrogen peroxide  (cytosol)

3. Dimethylglycine dehydrogenase (DMGDH2)
   N,N-Dimethylglycine + H2O + NAD+ <=> Formaldehyde + H+ + NADH + Sarcosine  (cytosol)

4. Gamma glutamyl gamma aminobutyric acid dehydrogenase (GGGABADxr)
   Gamma-glutamyl-gamma-butyraldehyde + H2O + NAD+ <=> Gamma-glutamyl-gamma aminobutyric acid + 2 H+ + NADH  (cytosol)